NAD METABOLISM in an organism or community that the file does not name
Subsystem of reduced_model_S8 (LewisLabUCSD/iCHO3K), a genome-scale metabolic model of an organism or community that the file does not name. It holds 28 reactions and 49 genes.

1. glyceraldehyde-3-phosphate dehydrogenase (NADH Repair) (GAPD2)
   h2o + NADH → (R)-Nadhx(2-)  (mitochondrion)
   Genes: Gapdh

2. NAD(P)h_x epimerase (NAX1)
   (R)-Nadhx(2-) → (6s)-6-beta-hydroxy-1,4,5,6-tetrahydronicotinamide-adenine dinucleotide  (mitochondrion)
   Genes: Naxe

3. NAD(P)h_x dehydratase (NAXE1)
   atp c10h12n5o13p3 + (6s)-6-beta-hydroxy-1,4,5,6-tetrahydronicotinamide-adenine dinucleotide → H+ + NADH + adp c10h12n5o10p2 + phosphate  (mitochondrion)
   Genes: Naxd

4. glyceraldehyde-3-phosphate dehydrogenase (NADPH Repair) (GAPD3)
   h2o + NADPH → (R)-Nadphx  (mitochondrion)
   Genes: Gapdh

5. NAD(P)h_x epimerase (NAX2)
   (R)-Nadphx → (S)-Nadphx  (mitochondrion)
   Genes: Naxe

6. NAD(P)h_x dehydratase (NAXE2)
   atp c10h12n5o13p3 + (S)-Nadphx → H+ + NADPH + adp c10h12n5o10p2 + phosphate  (mitochondrion)
   Genes: Naxd

7. NAD kinase, mitochondrial (NADKm), EC 2.7.1.23
   NAD+ + atp c10h12n5o13p3 → H+ + NADP+ + adp c10h12n5o10p2  (mitochondrion)
   Genes: Nadk2

8. BiGGRxn81
   NAD+ + dgtp c10h12n5o13p3 ⇌ H+ + NADP+ + dgdp c10h12n5o10p2  (cytosol)
   Genes: Nadk2

9. BiGGRxn71
   h2o [mitochondrion] + NAD+ [mitochondrion] ⇌ H+ [mitochondrion] + adpribose c15h21n5o14p2 [cytosol] + nicotinamide [mitochondrion]
   Genes: Sirt4 or Sirt7 or Sirt3 or Sirt1 or Acer3 or Sirt5 or Sirt2 or Naaa

10. BiGGRxn72
   h2o + NADP+ ⇌ NAD+ + phosphate  (mitochondrion)
   Genes: Ctdspl2 or Inpp5f or LOC100758638 or Ptpdc1 or Pxylp1 or Sgpp2 or Sacm1l or Fig4 or Plpp6 or LOC107977536 or LOC107977589

11. Acid Phosphatase (HMR_4270)
   h2o + NADP+ → NAD+ + phosphate  (cytosol)
   Genes: Noct or Acp3

12. NAD+:Protein-L-Arginine ADP-D-Ribosyltransferase (HMR_7623)
   NAD+ + protein-l-arginine → H+ + protein-omega-n-(adenosine-5'-diphosphate-d-ribosyl)-l-arginine + nicotinamide  (cytosol)
   Genes: Sirt6 or Art4 or Art1 or Art5

13. NMN synthetase (NMNS), EC 2.4.2.12
   H+ + 5-phospho-alpha-d-ribose 1-diphosphate + nicotinamide → diphosphate + nmn c11h14n2o8p  (cytosol)
   Genes: Nampt

14. Nicotinamide N-methyltransferase (NNMT), EC 2.1.1.1
   s-adenosyl-l-methionine + nicotinamide → s-adenosyl-l-homocysteine + 1 methylnicotinamide c7h9n2o  (cytosol)
   Genes: Nnmt

15. purine-nucleoside phosphorylase (PNP), EC 2.4.2, 2.4.2.1
   phosphate + n ribosylnicotinamide c11h15n2o5 ⇌ H+ + alpha-d-ribose 1-phosphate + nicotinamide  (cytosol)
   Genes: Pnp

16. nucleotide phosphatase (NP1), EC 2.4.2.1
   H+ + alpha-d-ribose 1-phosphate + nicotinate → phosphate + nicotinate d-ribonucleoside  (cytosol)
   Genes: Pnp

17. Nicotinate D-Ribonucleoside Kinase (NICRNS), EC 2.7.1.173
   atp c10h12n5o13p3 + nicotinate d-ribonucleoside → H+ + adp c10h12n5o10p2 + nicotinate d-ribonucleotide  (cytosol)

18. nicotinate phosphoribosyltransferase (NACPRT)
   atp c10h12n5o13p3 + h2o + 5-phospho-alpha-d-ribose 1-diphosphate + nicotinate ⇌ diphosphate + phosphate + adp c10h12n5o10p2 + nicotinate d-ribonucleotide  (cytosol)
   Genes: Naprt

19. Nicotinate-Nucleotide Adenylyltransferase (NNATr), EC 2.7.7.1, 2.7.7.18
   atp c10h12n5o13p3 + H+ + nicotinate d-ribonucleotide → diphosphate + deamino-nad+  (cytosol)
   Genes: Nmnat3 or Nmnat2 or Nmnat2 or Nmnat1

20. NAD synthase (glutamine-hydrolysing) (NADS2), EC 6.3.5.1
   atp c10h12n5o13p3 + h2o + l-glutamine + deamino-nad+ → amp c10h12n5o7p + H+ + diphosphate + l-glutamate(1-) + NAD+  (cytosol)
   Genes: Nadsyn1

21. Nicotinate D-Ribonucleotide Phosphohydrolase (NT5C), EC 3.1.3.-, 3.1.3.5
   h2o + nicotinate d-ribonucleotide → phosphate + nicotinate d-ribonucleoside  (cytosol)
   Genes: Nt5e or Nt5c2 or Nt5c1a or Nt5c or Nt5c1b or Nt5c3a

22. NAD kinase (NADK), EC 2.7.1.23
   atp c10h12n5o13p3 + NAD+ → H+ + NADP+ + adp c10h12n5o10p2  (cytosol)
   Genes: Nadk

23. nicotinamide-nucleotide adenylyltransferase (NMNATn), EC 2.7.7.1, 2.7.7.18
   H+ + atp c10h12n5o13p3 + nmn c11h14n2o8p → diphosphate + NAD+  (nucleus)
   Genes: Nmnat1 or Nmnat2

24. nicotinate-nucleotide adenylyltransferase (NNATn), EC 2.7.7.1, 2.7.7.18
   H+ + atp c10h12n5o13p3 + nicotinate d-ribonucleotide → diphosphate + deamino-nad+  (nucleus)
   Genes: Nmnat1

25. Deamido-NAD+:Ammonia Ligase (AMP-Forming) (HMR_4278)
   atp c10h12n5o13p3 + deamino-nad+ + ammonium → H+ + diphosphate + NAD+ + amp c10h12n5o7p  (nucleus)
   Genes: Nadsyn1

26. nicotinate-nucleotide diphosphorylase (carboxylating) (NNDPR), EC 2.4.2.19
   2 H+ + 5-phospho-alpha-d-ribose 1-diphosphate + quinolinic acid → diphosphate + co2 + nicotinate d-ribonucleotide  (cytosol)
   Genes: Qprt

27. ribosylnicotinamide kinase (RNMK), EC 2.7.1.22
   atp c10h12n5o13p3 + n ribosylnicotinamide c11h15n2o5 → H+ + adp c10h12n5o10p2 + nmn c11h14n2o8p  (cytosol)
   Genes: LOC100751894 or Nmrk2

28. NAD(P) transhydrogenase (THD1m), EC 1.6.1.2, 1.6.1.5
   H+ [cytosol] + NADH [mitochondrion] + NADP+ [mitochondrion] → H+ [mitochondrion] + NAD+ [mitochondrion] + NADPH [mitochondrion]
   Genes: Nnt or LOC100766566